One subsystem of Lactobacillus rhamnosus strain 943_LRHA (Tjmoutinho/Lactobacillus), a genome-scale metabolic model of Lacticaseibacillus rhamnosus: 6 reactions and 6 genes.
The model file names no subsystems; reactions are grouped by the subsystem or pathway that their identifiers have in BiGG, VMH, KEGG or MetaCyc, so a group may be only a fragment of its pathway.

1. 1D-myo-Inositol 1-phosphate phosphohydrolase, EC 3.1.3.25
   H2O + Inositol 1-phosphate => Phosphate + L-Inositol  (cytosol)
   Genes: 47715__SBML_DOTvSBML_DOT__peg_._2359

2. ATP:1D-myo-inositol-1,3,4,6-tetrakisphosphate 5-phosphotransferase, EC 2.7.1.140
   ATP + Inositol 1,3,4,6-tetrakisphosphate <=> ADP + Inositol 1,3,4,5,6-pentakisphosphate  (cytosol)
   Genes: 47715__SBML_DOTvSBML_DOT__peg_._1116 or 47715__SBML_DOTvSBML_DOT__peg_._1963

3. 1D-myo-Inositol 4-phosphate phosphohydrolase, EC 3.1.3.25
   H2O + Inositol 4-phosphate => Phosphate + L-Inositol  (cytosol)
   Genes: 47715__SBML_DOTvSBML_DOT__peg_._2359

4. 2,4,6/3,5-Pentahydroxycyclohexanone hydro-lyase, EC 4.2.1.44
   2-Inosose => H2O + DKDI  (cytosol)
   Genes: 47715__SBML_DOTvSBML_DOT__peg_._173

5. 3D-(3,5/4)-Trihydroxycyclohexane-1,2-dione acylhydrolase (decyclizing), EC 3.7.1.-, 3.7.1.22
   H2O + DKDI => H+ + 5-Deoxy glucuronic acid  (cytosol)
   Genes: 47715__SBML_DOTvSBML_DOT__peg_._170

6. 5-Deoxy-glucuranate isomerase, EC 5.3.1.-
   5-Deoxy glucuronic acid <=> DKH  (cytosol)
   Genes: 47715__SBML_DOTvSBML_DOT__peg_._168

Genes: 47715__SBML_DOTvSBML_DOT__peg_._2359, 47715__SBML_DOTvSBML_DOT__peg_._1116, 47715__SBML_DOTvSBML_DOT__peg_._1963, 47715__SBML_DOTvSBML_DOT__peg_._168, 47715__SBML_DOTvSBML_DOT__peg_._173, 47715__SBML_DOTvSBML_DOT__peg_._170

Subsystem: Inositol phosphate metabolism